Pathway: Biosynthesis of secondary metabolites - Salinivirga cyanobacteriivorans (part 2 of 2)
KEGG pathway blq01110
Organism: Salinivirga cyanobacteriivorans (Prokaryotes > Bacteria > Bacteroidota > Salinivirga)
Derived from the reference map by orthology, which does not show that the pathway is active here.

Further reactions:
L-Aspartate <=> Oxaloacetate. L-Aspartate + 2-Oxoglutarate <=> Oxaloacetate + L-Glutamate (R00355, EC 2.6.1.1). Catalysed by aspartate aminotransferase: L21SP5_01438, aspC.
Oxaloacetate <=> Phosphoenolpyruvate. ATP + Oxaloacetate <=> ADP + Phosphoenolpyruvate + CO2 (R00341, EC 4.1.1.49). Catalysed by phosphoenolpyruvate carboxykinase (ATP): pckA (L21SP5_02886).
Pyruvate <=> Phosphoenolpyruvate. ATP + Pyruvate <=> ADP + Phosphoenolpyruvate (R00200, EC 2.7.1.40). Catalysed by pyruvate kinase: pyk (L21SP5_02866).
Pyruvate <=> Acetyl-CoA. Pyruvate + CoA + NAD+ <=> Acetyl-CoA + CO2 + NADH + H+ (R00209, EC 1.2.1.104). Catalysed by dihydrolipoyl dehydrogenase: lpdC.
Pyruvate <=> Acetyl-CoA. 2 Reduced ferredoxin + Acetyl-CoA + CO2 + 2 H+ <=> 2 Oxidized ferredoxin + Pyruvate + CoA (R01196, EC 1.2.7.1, 1.2.7.11). Catalysed by 2-oxoglutarate/2-oxoacid ferredoxin oxidoreductase subunit alpha: korA_1 (L21SP5_00350), korA_2 (L21SP5_02956); 2-oxoglutarate/2-oxoacid ferredoxin oxidoreductase subunit beta: korB_1 (L21SP5_00351), korB_2 (L21SP5_02957); pyruvate-ferredoxin/flavodoxin oxidoreductase: nifJ (L21SP5_03073).
4-Coumarate <=> 4-Hydroxystyrene. 4-Coumarate <=> 4-Hydroxystyrene + CO2 (R02952, EC 4.1.1.102). Catalysed by flavin prenyltransferase: L21SP5_02293.
Sinapyl alcohol <=> Syringyl lignin (R03919, EC 1.11.1.21). Catalysed by catalase-peroxidase: katG (L21SP5_03776).
L-Tyrosine <=> 3-(4-Hydroxyphenyl)pyruvate. L-Tyrosine + 2-Oxoglutarate <=> 3-(4-Hydroxyphenyl)pyruvate + L-Glutamate (R00734, EC 2.6.1.1, 2.6.1.9). Catalysed by aspartate aminotransferase: L21SP5_01438, aspC; histidinol-phosphate aminotransferase: hisC.
Coniferyl alcohol <=> Guaiacyl lignin (R02596, EC 1.11.1.21). Catalysed by catalase-peroxidase: katG.
4-Coumaryl alcohol <=> p-Hydroxyphenyl lignin (R04007, EC 1.11.1.21). Catalysed by catalase-peroxidase: katG.
Dimethylallyl diphosphate <=> tRNA containing 6-isopentenyladenosine. Dimethylallyl diphosphate + tRNA adenine <=> Diphosphate + tRNA containing 6-isopentenyladenosine (R01122, EC 2.5.1.75). Catalysed by tRNA dimethylallyltransferase: miaA_1 (L21SP5_00605), miaA_2 (L21SP5_02675).
Dimethylallyl diphosphate <=> 1-Hydroxy-2-methyl-2-butenyl 4-diphosphate. Dimethylallyl diphosphate + 2 Oxidized ferredoxin + H2O <=> 1-Hydroxy-2-methyl-2-butenyl 4-diphosphate + 2 Reduced ferredoxin + 2 H+ (R08210, EC 1.17.7.4). Catalysed by 4-hydroxy-3-methylbut-2-en-1-yl diphosphate reductase: ispH.
Chorismate <=> 3-[(1-Carboxyvinyl)oxy]benzoate. Chorismate <=> 3-[(1-Carboxyvinyl)oxy]benzoate + H2O (R10666, EC 4.2.1.151). Catalysed by chorismate dehydratase: L21SP5_03391.
3-[(1-Carboxyvinyl)oxy]benzoate <=> 6-Amino-6-deoxyfutalosine. S-Adenosyl-L-methionine + 3-[(1-Carboxyvinyl)oxy]benzoate + H2O <=> 6-Amino-6-deoxyfutalosine + L-Methionine + HCO3- (R10667, EC 2.5.1.120). Catalysed by aminodeoxyfutalosine synthase: L21SP5_00688.
Dehypoxanthine futalosine <=> Cyclic dehypoxanthine futalosine. Dehypoxanthine futalosine + S-Adenosyl-L-methionine <=> Cyclic dehypoxanthine futalosine + 5'-Deoxyadenosine + L-Methionine (R08588, EC 1.21.98.1). Catalysed by cyclic dehypoxanthinyl futalosine synthase: L21SP5_01838.
Cyclic dehypoxanthine futalosine <=> 1,4-Dihydroxy-6-naphthoate. Cyclic dehypoxanthine futalosine <=> 1,4-Dihydroxy-6-naphthoate + Glycerone (R08589, EC 4.1.99.29). Catalysed by 5,8-dihydroxy-2-naphthoate synthase: L21SP5_03127.
Menaquinone <=> Menaquinol. Menaquinone + H+ + NADH <=> Menaquinol + NAD+ (R02964, EC 1.6.5.2). Catalysed by NAD(P)H dehydrogenase (quinone): L21SP5_03234.
6-Amino-6-deoxyfutalosine <=> Futalosine. 6-Amino-6-deoxyfutalosine + H2O <=> Futalosine + Ammonia (R10695, EC 3.5.4.40). Catalysed by aminodeoxyfutalosine deaminase: L21SP5_02422.
Futalosine <=> Dehypoxanthine futalosine. Futalosine + H2O <=> Dehypoxanthine futalosine + Hypoxanthine (R08587, EC 3.2.2.26). Catalysed by futalosine hydrolase: L21SP5_03128.
Phylloquinol <=> Phylloquinone. Phylloquinone + NADH + H+ <=> Phylloquinol + NAD+ (R03816, EC 1.6.5.2). Catalysed by NAD(P)H dehydrogenase (quinone): L21SP5_03234.
2-Oxoglutarate <=> Succinyl-CoA. 2 Reduced ferredoxin + Succinyl-CoA + CO2 + 2 H+ <=> 2 Oxidized ferredoxin + 2-Oxoglutarate + CoA (R01197, EC 1.2.7.11, 1.2.7.3). Catalysed by 2-oxoglutarate/2-oxoacid ferredoxin oxidoreductase subunit alpha: korA_1, korA_2; 2-oxoglutarate/2-oxoacid ferredoxin oxidoreductase subunit beta: korB_1, korB_2; 2-oxoglutarate ferredoxin oxidoreductase subunit delta: psaC (L21SP5_00349); 2-oxoglutarate ferredoxin oxidoreductase subunit gamma: L21SP5_00352.
2-Oxoglutarate <=> Succinyl-CoA. 2-Oxoglutarate + CoA + NAD+ <=> Succinyl-CoA + CO2 + NADH + H+ (R08549, EC 1.2.1.105). Catalysed by 2-oxoglutarate dehydrogenase E1 component: sucA (L21SP5_03271); dihydrolipoyl dehydrogenase: lpdC; 2-oxoglutarate dehydrogenase E2 component (dihydrolipoamide succinyltransferase): pdhC_1 (L21SP5_00502), pdhC_2 (L21SP5_01196), sucB (L21SP5_03272).
L-Glutamate <=> 2-Oxoglutarate. 2 L-Glutamate + NADP+ <=> L-Glutamine + 2-Oxoglutarate + NADPH + H+ (R00114, EC 1.4.1.13). Catalysed by glutamate synthase (NADPH) small chain: gltD_2 (L21SP5_02560), gltD_3 (L21SP5_02711).
L-Glutamate <=> N-Acetyl-L-glutamate. Acetyl-CoA + L-Glutamate <=> CoA + N-Acetyl-L-glutamate (R00259, EC 2.3.1.1). Catalysed by glutamate N-acetyltransferase / amino-acid N-acetyltransferase: argJ (L21SP5_02751).
N-Acetyl-L-glutamate <=> N-Acetyl-L-glutamate 5-phosphate. ATP + N-Acetyl-L-glutamate <=> ADP + N-Acetyl-L-glutamate 5-phosphate (R02649, EC 2.7.2.8). Catalysed by acetylglutamate kinase: argB (L21SP5_02748).
Coproporphyrinogen III <=> Coproporphyrin III. Coproporphyrinogen III + 3 Oxygen <=> Coproporphyrin III + 3 Hydrogen peroxide (R04178, EC 1.3.3.15). Catalysed by protoporphyrinogen/coproporphyrinogen III oxidase: hemY.
Heme <=> Heme O. Heme + H2O + trans,trans-Farnesyl diphosphate <=> Heme O + Diphosphate (R07411, EC 2.5.1.141). Catalysed by heme o synthase: ctaB2 (L21SP5_03579).
3-Phospho-D-glycerate <=> 3-Phospho-D-glyceroyl phosphate. ATP + 3-Phospho-D-glycerate <=> ADP + 3-Phospho-D-glyceroyl phosphate (R01512, EC 2.7.2.3). Catalysed by phosphoglycerate kinase: pgk (L21SP5_01910).
3-Phospho-D-glycerate <=> 3-Phosphonooxypyruvate. 3-Phospho-D-glycerate + NAD+ <=> 3-Phosphonooxypyruvate + NADH + H+ (R01513, EC 1.1.1.95). Catalysed by D-3-phosphoglycerate dehydrogenase / 2-oxoglutarate reductase: serA_1 (L21SP5_00066), serA_2 (L21SP5_02076).
L-Serine <=> Pyruvate. L-Serine <=> Pyruvate + Ammonia (R00220, EC 4.3.1.17, 4.3.1.19). Catalysed by L-serine dehydratase: tdcG (L21SP5_03341); threonine dehydratase: psdht (L21SP5_02250).
O-Phospho-L-serine <=> 3-Phosphonooxypyruvate. O-Phospho-L-serine + 2-Oxoglutarate <=> 3-Phosphonooxypyruvate + L-Glutamate (R04173, EC 2.6.1.52). Catalysed by phosphoserine aminotransferase: serC (L21SP5_00067).
L-Serine <=> L-Cysteine. L-Serine + Hydrogen sulfide <=> L-Cysteine + H2O (R00891, EC 4.2.1.22). Catalysed by cystathionine beta-synthase: cbs (L21SP5_03369).
L-Serine <=> L-Cystathionine. L-Serine + L-Homocysteine <=> L-Cystathionine + H2O (R01290, EC 4.2.1.22). Catalysed by cystathionine beta-synthase: cbs.
L-Cystathionine <=> L-Homocysteine. L-Cystathionine + H2O <=> L-Homocysteine + Ammonia + Pyruvate (R01286, EC 4.4.1.13). Catalysed by cysteine-S-conjugate beta-lyase: patB (L21SP5_02080).
L-Homocysteine <=> L-Methionine. 5-Methyltetrahydrofolate + L-Homocysteine <=> Tetrahydrofolate + L-Methionine (R00946, EC 2.1.1.13). Catalysed by 5-methyltetrahydrofolate--homocysteine methyltransferase: metH (L21SP5_01560).
2-(2'-Methylthio)ethylmalic acid <=> 3-(2'-Methylthio)ethylmalic acid (R08620, EC 4.2.1.170). Catalysed by 3-isopropylmalate/(R)-2-methylmalate dehydratase large subunit: hacA_1.
2-Oxo-5-methylthiopentanoic acid <=> Homomethionine. 2-Oxo-5-methylthiopentanoic acid + L-Amino acid <=> Homomethionine + 2-Oxo acid (R08622, EC 2.6.1.-). Catalysed by branched-chain amino acid aminotransferase: pabC, ilvE, dat.
2-Phospho-D-glycerate <=> Phosphoenolpyruvate. 2-Phospho-D-glycerate <=> Phosphoenolpyruvate + H2O (R00658, EC 4.2.1.11). Catalysed by enolase 1/2/3: eno (L21SP5_03070).
2-Phospho-D-glycerate <=> 3-Phospho-D-glycerate (R01518, EC 5.4.2.12). Catalysed by 2,3-bisphosphoglycerate-independent phosphoglycerate mutase: gpmI (L21SP5_01793).
Ammonia <=> Carbamoyl phosphate. ATP + Ammonia + HCO3- <=> ADP + Carbamoyl phosphate + H2O (R00150, EC 2.7.2.2). Catalysed by carbamate kinase: arcC1 (L21SP5_00277).
Ammonia <=> L-Glutamine. L-Glutamine + H2O <=> L-Glutamate + Ammonia (R00256, EC 3.5.1.2). Catalysed by glutaminase: glsA2 (L21SP5_03820); phosphoribosylformylglycinamidine synthase subunit PurQ / glutaminase: purQ (L21SP5_01756).
L-Proline <=> (S)-1-Pyrroline-5-carboxylate. L-Proline + Quinone <=> (S)-1-Pyrroline-5-carboxylate + Hydroquinone (R01253, EC 1.5.5.2). Catalysed by proline dehydrogenase: fadM (L21SP5_01543).
Links D-Glyceraldehyde and D-Glycerate. D-Glyceraldehyde + NAD+ + H2O <=> D-Glycerate + NADH + H+ (R01752, EC 1.2.1.3). Catalysed by aldehyde dehydrogenase (NAD+): alkH.
CDP-diacylglycerol <=> Phosphatidylserine. CDP-diacylglycerol + L-Serine <=> CMP + Phosphatidylserine (R01800, EC 2.7.8.8). Catalysed by CDP-diacylglycerol---serine O-phosphatidyltransferase: L21SP5_01787.
Phosphatidylserine <=> Phosphatidylethanolamine. Phosphatidylserine <=> Phosphatidylethanolamine + CO2 (R02055, EC 4.1.1.65). Catalysed by phosphatidylserine decarboxylase: psd (L21SP5_01289).
Phosphatidate <=> CDP-diacylglycerol. CTP + Phosphatidate <=> Diphosphate + CDP-diacylglycerol (R01799, EC 2.7.7.41). Catalysed by phosphatidate cytidylyltransferase: cdsA (L21SP5_01290).
ADP <=> ATP. ATP + NDP <=> ADP + Nucleoside triphosphate (R00331, EC 2.7.4.6). Catalysed by nucleoside-diphosphate kinase: ndk (L21SP5_00442).
L-Ornithine <=> L-Glutamate 5-semialdehyde. L-Ornithine + 2-Oxoglutarate <=> L-Glutamate 5-semialdehyde + L-Glutamate (R00667, EC 2.6.1.13). Catalysed by ornithine--oxo-acid transaminase: rocD (L21SP5_00319).
N-Acetyl-L-glutamate 5-semialdehyde <=> N-Acetyl-L-glutamate 5-phosphate. N-Acetyl-L-glutamate 5-semialdehyde + Orthophosphate + NADP+ <=> N-Acetyl-L-glutamate 5-phosphate + NADPH + H+ (R03443, EC 1.2.1.38). Catalysed by N-acetyl-gamma-glutamyl-phosphate reductase: argC (L21SP5_02750).
S-Adenosylmethioninamine + Putrescine <=> Spermidine. S-Adenosylmethioninamine + Putrescine <=> 5'-Methylthioadenosine + Spermidine (R01920, EC 2.5.1.16). Catalysed by spermidine synthase: speE_1 (L21SP5_00072), speE_2 (L21SP5_00323), speH (L21SP5_03902).
sn-Glycerol 3-phosphate <=> Glycerone phosphate. sn-Glycerol 3-phosphate + NAD+ <=> Glycerone phosphate + NADH + H+ (R00842, EC 1.1.1.94). Catalysed by glycerol-3-phosphate dehydrogenase (NAD(P)+): gpsA (L21SP5_01134).
sn-Glycerol 3-phosphate <=> Glycerone phosphate. sn-Glycerol 3-phosphate + NADP+ <=> Glycerone phosphate + NADPH + H+ (R00844, EC 1.1.1.94). Catalysed by glycerol-3-phosphate dehydrogenase (NAD(P)+): gpsA.
sn-Glycerol 3-phosphate <=> 1-Acyl-sn-glycerol 3-phosphate. Acyl phosphate + sn-Glycerol 3-phosphate <=> 1-Acyl-sn-glycerol 3-phosphate + Orthophosphate (R12241, EC 2.3.1.275). Catalysed by acyl phosphate:glycerol-3-phosphate acyltransferase: plsY (L21SP5_00026).
D-Ribulose 5-phosphate <=> D-Xylulose 5-phosphate (R01529, EC 5.1.3.1). Catalysed by ribulose-phosphate 3-epimerase: rpe (L21SP5_01309).
2-Polyprenyl-6-methoxy-1,4-benzoquinone <=> 2-Polyprenyl-3-methyl-6-methoxy-1,4-benzoquinone. 2-Polyprenyl-6-methoxy-1,4-benzoquinone + S-Adenosyl-L-methionine <=> 2-Polyprenyl-3-methyl-6-methoxy-1,4-benzoquinone + S-Adenosyl-L-homocysteine (R08774). Catalysed by demethylmenaquinone methyltransferase / 2-methoxy-6-polyprenyl-1,4-benzoquinol methylase: ubiE.
D-Fructose 6-phosphate <=> D-Fructose 1,6-bisphosphate. ATP + D-Fructose 6-phosphate <=> ADP + D-Fructose 1,6-bisphosphate (R00756, EC 2.7.1.11). Catalysed by ATP-dependent phosphofructokinase / diphosphate-dependent phosphofructokinase: pfp_1 (L21SP5_00726), pfp_2 (L21SP5_01144), pfkA1 (L21SP5_03337).
D-Fructose 1,6-bisphosphate <=> Glycerone phosphate + D-Glyceraldehyde 3-phosphate (R01068, EC 4.1.2.13). Catalysed by fructose-bisphosphate aldolase, class II: fbaA (L21SP5_03717); fructose-bisphosphate aldolase, class I: fbaB (L21SP5_01671).
D-Glyceraldehyde 3-phosphate <=> Glycerone phosphate (R01015, EC 5.3.1.1). Catalysed by triosephosphate isomerase (TIM): pgk_tpi (L21SP5_00032).
D-Glyceraldehyde 3-phosphate <=> 3-Phospho-D-glyceroyl phosphate. D-Glyceraldehyde 3-phosphate + Orthophosphate + NAD+ <=> 3-Phospho-D-glyceroyl phosphate + NADH + H+ (R01061, EC 1.2.1.12). Catalysed by glyceraldehyde 3-phosphate dehydrogenase (phosphorylating): gap (L21SP5_02517).
D-Glyceraldehyde 3-phosphate + D-Fructose 6-phosphate <=> D-Erythrose 4-phosphate + D-Xylulose 5-phosphate. D-Fructose 6-phosphate + D-Glyceraldehyde 3-phosphate <=> D-Erythrose 4-phosphate + D-Xylulose 5-phosphate (R01067, EC 2.2.1.1). Catalysed by transketolase: dxs_1 (L21SP5_00516), dxs_2 (L21SP5_01528), tktA_1 (L21SP5_01529), tktA_2 (L21SP5_03125).
D-Glyceraldehyde 3-phosphate + Sedoheptulose 7-phosphate <=> D-Xylulose 5-phosphate + D-Ribose 5-phosphate. Sedoheptulose 7-phosphate + D-Glyceraldehyde 3-phosphate <=> D-Ribose 5-phosphate + D-Xylulose 5-phosphate (R01641, EC 2.2.1.1). Catalysed by transketolase: dxs_1, dxs_2, tktA_1, tktA_2.
D-Ribose 5-phosphate <=> 5-Phospho-alpha-D-ribose 1-diphosphate. ATP + D-Ribose 5-phosphate <=> AMP + 5-Phospho-alpha-D-ribose 1-diphosphate (R01049, EC 2.7.6.1). Catalysed by ribose-phosphate pyrophosphokinase: prs (L21SP5_02940).
D-Ribose 5-phosphate <=> D-Ribulose 5-phosphate (R01056, EC 5.3.1.6). Catalysed by ribose 5-phosphate isomerase B: rpiB (L21SP5_02069).
D-Glyceraldehyde 3-phosphate + Sedoheptulose 7-phosphate <=> D-Erythrose 4-phosphate + D-Fructose 6-phosphate. Sedoheptulose 7-phosphate + D-Glyceraldehyde 3-phosphate <=> D-Erythrose 4-phosphate + D-Fructose 6-phosphate (R08575, EC 2.2.1.2). Catalysed by transaldolase: tal (L21SP5_02627).
D-Fructose 6-phosphate <=> D-Fructose 1,6-bisphosphate. D-Fructose 1,6-bisphosphate + H2O <=> D-Fructose 6-phosphate + Orthophosphate (R00762, EC 3.1.3.11). Catalysed by fructose-1,6-bisphosphatase I: fbp_3 (L21SP5_02078); fructose-1,6-bisphosphatase III: fbp_2 (L21SP5_01193).
D-Fructose 6-phosphate <=> D-Fructose 1,6-bisphosphate. Diphosphate + D-Fructose 6-phosphate <=> Orthophosphate + D-Fructose 1,6-bisphosphate (R00764, EC 2.7.1.90). Catalysed by ATP-dependent phosphofructokinase / diphosphate-dependent phosphofructokinase: pfp_1, pfp_2, pfkA1.
2-Oxoadipate <=> Glutaryl-CoA. 2-Oxoadipate + CoA + NAD+ <=> Glutaryl-CoA + CO2 + NADH + H+ (R01933, EC 1.2.1.-). Catalysed by dihydrolipoyl dehydrogenase: lpdC; 2-oxoglutarate dehydrogenase E2 component (dihydrolipoamide succinyltransferase): pdhC_1, pdhC_2, sucB.
Indole <=> L-Tryptophan. L-Serine + Indole <=> L-Tryptophan + H2O (R00674, EC 4.2.1.20). Catalysed by tryptophan synthase alpha chain: trpA; tryptophan synthase beta chain: trpB.
L-Arginine <=> L-Citrulline. L-Arginine + H2O <=> L-Citrulline + Ammonia (R00552, EC 3.5.3.6). Catalysed by arginine deiminase: arcA (L21SP5_01057).
L-Arginine <=> Agmatine. L-Arginine <=> Agmatine + CO2 (R00566, EC 4.1.1.19). Catalysed by arginine decarboxylase: speA (L21SP5_01055).
Agmatine <=> N-Carbamoylputrescine. Agmatine + H2O <=> N-Carbamoylputrescine + Ammonia (R01416, EC 3.5.3.12). Catalysed by agmatine deiminase: L21SP5_01029.
Propanoyl-CoA <=> (S)-Methylmalonyl-CoA. ATP + Propanoyl-CoA + HCO3- <=> ADP + Orthophosphate + (S)-Methylmalonyl-CoA (R01859, EC 6.4.1.3). Catalysed by propionyl-CoA carboxylase beta subunit: accD5_1 (L21SP5_01367).
Prephenate <=> 3-(4-Hydroxyphenyl)pyruvate. Prephenate + NAD+ <=> 3-(4-Hydroxyphenyl)pyruvate + CO2 + NADH + H+ (R01728, EC 1.3.1.12). Catalysed by prephenate dehydrogenase: tyrC (L21SP5_02745).
Isocitrate <=> 2-Oxoglutarate. Isocitrate + NAD+ <=> 2-Oxoglutarate + CO2 + NADH + H+ (R00709, EC 1.1.1.41). Catalysed by isocitrate dehydrogenase (NAD+): hicd (L21SP5_00839).
Isocitrate <=> Oxalosuccinate. Isocitrate + NADP+ <=> Oxalosuccinate + NADPH + H+ (R01899, EC 1.1.1.42). Catalysed by isocitrate dehydrogenase: icd (L21SP5_03411).
Oxalosuccinate <=> 2-Oxoglutarate. Oxalosuccinate <=> 2-Oxoglutarate + CO2 (R00268, EC 1.1.1.42). Catalysed by isocitrate dehydrogenase: icd.
(S)-Malate <=> Fumarate. (S)-Malate <=> Fumarate + H2O (R01082, EC 4.2.1.2). Catalysed by fumarate hydratase, class II: fumC (L21SP5_02512).
D-Glucose 1-phosphate <=> alpha-D-Glucose 6-phosphate (R00959, EC 5.4.2.2). Catalysed by phosphoglucomutase: pgcA (L21SP5_01231).
alpha-D-Glucose 6-phosphate <=> beta-D-Glucose 6-phosphate (R02739, EC 5.3.1.9). Catalysed by glucose-6-phosphate isomerase: pgi (L21SP5_01185).
alpha-D-Glucose 6-phosphate <=> beta-D-Fructose 6-phosphate (R02740, EC 5.3.1.9). Catalysed by glucose-6-phosphate isomerase: pgi.
alpha-D-Glucose 6-phosphate <=> D-Fructose 6-phosphate (R13199, EC 5.3.1.9). Catalysed by glucose-6-phosphate isomerase: pgi.
D-Glucose 1-phosphate <=> D-Glucose 6-phosphate (R08639, EC 5.4.2.2). Catalysed by phosphoglucomutase: pgcA.
D-Glucose 6-phosphate <=> D-Glucose. ATP + D-Glucose <=> ADP + D-Glucose 6-phosphate (R00299, EC 2.7.1.2). Catalysed by glucokinase: glkA (L21SP5_01001).
D-Glucose 6-phosphate <=> D-Fructose 6-phosphate (R00771, EC 5.3.1.9). Catalysed by glucose-6-phosphate isomerase: pgi.
1D-myo-Inositol 3-phosphate <=> myo-Inositol. 1D-myo-Inositol 3-phosphate + H2O <=> myo-Inositol + Orthophosphate (R01187, EC 3.1.3.25). Catalysed by myo-inositol-1(or 4)-monophosphatase: suhB (L21SP5_03158).
Starch <=> D-Glucose 1-phosphate. Starch + Orthophosphate <=> Amylose + D-Glucose 1-phosphate (R02111, EC 2.4.1.1). Catalysed by glycogen phosphorylase/synthase: malP_1 (L21SP5_00308).
Starch <=> Maltose + Dextrin. Starch <=> Dextrin + Maltose (R02112, EC 3.2.1.1, 3.2.1.133). Catalysed by alpha-amylase: L21SP5_03143; cyclomaltodextrinase / maltogenic alpha-amylase / neopullulanase: amyB_1 (L21SP5_02768), nplT_1 (L21SP5_02769); maltose alpha-D-glucosyltransferase / alpha-amylase: treS (L21SP5_00837); alpha-amylase: L21SP5_00309.
Maltodextrin <=> Maltose. Maltodextrin + H2O <=> Maltose (R11262, EC 3.2.1.1, 3.2.1.133). Catalysed by alpha-amylase: L21SP5_03143; cyclomaltodextrinase / maltogenic alpha-amylase / neopullulanase: amyB_1, nplT_1; maltose alpha-D-glucosyltransferase / alpha-amylase: treS; alpha-amylase: L21SP5_00309.
L-Homoserine <=> O-Succinyl-L-homoserine. Succinyl-CoA + L-Homoserine <=> CoA + O-Succinyl-L-homoserine (R01777, EC 2.3.1.46). Catalysed by homoserine O-acetyltransferase/O-succinyltransferase: metX (L21SP5_01557).
Succinate <=> Succinyl-CoA. ATP + Succinate + CoA <=> ADP + Orthophosphate + Succinyl-CoA (R00405, EC 6.2.1.5). Catalysed by succinyl-CoA synthetase alpha subunit: sucD (L21SP5_03518); succinyl-CoA synthetase beta subunit: sucC (L21SP5_02529).
Succinate <=> Fumarate. Quinone + Succinate <=> Hydroquinone + Fumarate (R02164, EC 1.3.5.1). Catalysed by succinate dehydrogenase flavoprotein subunit: frdA (L21SP5_01813); succinate dehydrogenase iron-sulfur subunit: frdB (L21SP5_01814); succinate dehydrogenase cytochrome b subunit: L21SP5_01812.
L-Threonine <=> Glycine. L-Threonine <=> Glycine + Acetaldehyde (R00751, EC 4.1.2.48). Catalysed by threonine aldolase: ltaE (L21SP5_01600).
L-Threonine <=> 2-Oxobutanoate. L-Threonine <=> 2-Oxobutanoate + Ammonia (R00996, EC 4.3.1.19). Catalysed by threonine dehydratase: psdht.
Fe-coproporphyrin III <=> Coproporphyrin III. Fe-coproporphyrin III + 2 H+ <=> Coproporphyrin III + Fe2+ (R11329, EC 4.99.1.9). Catalysed by protoporphyrin/coproporphyrin ferrochelatase: hemH.
Aminofructose 6-phosphate <=> Iminoerythrose 4-phosphate. Aminofructose 6-phosphate + D-Ribose 5-phosphate <=> Iminoerythrose 4-phosphate + Sedoheptulose 7-phosphate (R06590, EC 2.2.1.1). Catalysed by transketolase: dxs_1, dxs_2, tktA_1, tktA_2.
4,4'-Diaponeurosporene <=> 4,4'-Diaponeurosporenic acid. 4,4'-Diaponeurosporene + 3 Reduced acceptor + 3 Oxygen <=> 4,4'-Diaponeurosporenic acid + 3 Acceptor + 4 H2O (R07654). Catalysed by diapolycopene oxygenase: crtP (L21SP5_01096).
4,4'-Diapolycopene <=> 4,4'-Diapolycopenedial. 4,4'-Diapolycopene + 4 Reduced acceptor + 4 Oxygen <=> 4,4'-Diapolycopenedial + 4 Acceptor + 6 H2O (R09671, EC 1.14.99.44). Catalysed by diapolycopene oxygenase: crtP.
AMP <=> ADP. ATP + AMP <=> 2 ADP (R00127, EC 2.7.4.3). Catalysed by adenylate kinase: adk_1 (L21SP5_00015), adk_2 (L21SP5_01770).
IMP <=> 1-(5'-Phosphoribosyl)-5-formamido-4-imidazolecarboxamide. IMP + H2O <=> 1-(5'-Phosphoribosyl)-5-formamido-4-imidazolecarboxamide (R01127, EC 3.5.4.10). Catalysed by phosphoribosylaminoimidazolecarboxamide formyltransferase / IMP cyclohydrolase: purH (L21SP5_02653).
IMP <=> Xanthosine 5'-phosphate. IMP + NAD+ + H2O <=> Xanthosine 5'-phosphate + NADH + H+ (R01130, EC 1.1.1.205). Catalysed by IMP dehydrogenase: guaB (L21SP5_02853).
Xanthosine 5'-phosphate <=> Xanthine. Xanthosine 5'-phosphate + Diphosphate <=> Xanthine + 5-Phospho-alpha-D-ribose 1-diphosphate (R02142, EC 2.4.2.8). Catalysed by hypoxanthine phosphoribosyltransferase: hpt (L21SP5_01771).
Xanthosine 5'-phosphate <=> Xanthosine. Xanthosine 5'-phosphate + H2O <=> Xanthosine + Orthophosphate (R02719, EC 3.1.3.5). Catalysed by 5'/3'-nucleotidase: surE (L21SP5_03267).
Xanthosine <=> Xanthine. Xanthosine + Orthophosphate <=> Xanthine + alpha-D-Ribose 1-phosphate (R02297, EC 2.4.2.1). Catalysed by purine-nucleoside phosphorylase: punA_1 (L21SP5_01781), punA_2 (L21SP5_01794).
L-Asparagine <=> L-Aspartate. L-Asparagine + H2O <=> L-Aspartate + Ammonia (R00485, EC 3.5.1.1). Catalysed by L-asparaginase: ansA_1 (L21SP5_01537); L-asparaginase / beta-aspartyl-peptidase: iaaA (L21SP5_00490).
Sulfate <=> Adenylyl sulfate. ATP + Sulfate <=> Diphosphate + Adenylyl sulfate (R00529, EC 2.7.7.4). Catalysed by sulfate adenylyltransferase subunit 1: cysNC (L21SP5_03522); sulfate adenylyltransferase subunit 2: cysD (L21SP5_03523).
L-Asparagine <=> L-Aspartate. ATP + L-Aspartate + L-Glutamine + H2O <=> AMP + Diphosphate + L-Asparagine + L-Glutamate (R00578, EC 6.3.5.4). Catalysed by asparagine synthase (glutamine-hydrolysing): asnB_1 (L21SP5_01285), asnB_2 (L21SP5_01439).
5-Phosphoribosylamine <=> 5-Phospho-alpha-D-ribose 1-diphosphate. 5-Phosphoribosylamine + Diphosphate + L-Glutamate <=> L-Glutamine + 5-Phospho-alpha-D-ribose 1-diphosphate + H2O (R01072, EC 2.4.2.14). Catalysed by amidophosphoribosyltransferase: purF (L21SP5_01527).
L-Leucine <=> 4-Methyl-2-oxopentanoate. L-Leucine + 2-Oxoglutarate <=> 4-Methyl-2-oxopentanoate + L-Glutamate (R01090, EC 2.6.1.42). Catalysed by branched-chain amino acid aminotransferase: pabC, ilvE, dat.
beta-D-Glucose <=> beta-D-Glucose 6-phosphate. ATP + beta-D-Glucose <=> ADP + beta-D-Glucose 6-phosphate (R01600, EC 2.7.1.2). Catalysed by glucokinase: glkA.
beta-D-Glucose <=> beta-D-Glucose 6-phosphate. Polyphosphate + beta-D-Glucose <=> Polyphosphate + beta-D-Glucose 6-phosphate (R02187, EC 2.7.1.63). Catalysed by polyphosphate glucokinase: ppgK (L21SP5_00580).
alpha-D-Glucose <=> alpha-D-Glucose 6-phosphate. ATP + alpha-D-Glucose <=> ADP + alpha-D-Glucose 6-phosphate (R01786, EC 2.7.1.2). Catalysed by glucokinase: glkA.
alpha-D-Glucose <=> alpha-D-Glucose 6-phosphate. Polyphosphate + alpha-D-Glucose <=> Polyphosphate + alpha-D-Glucose 6-phosphate (R02189, EC 2.7.1.63). Catalysed by polyphosphate glucokinase: ppgK.
N-Acetylornithine <=> N-Acetyl-L-glutamate 5-semialdehyde. N-Acetylornithine + 2-Oxoglutarate <=> N-Acetyl-L-glutamate 5-semialdehyde + L-Glutamate (R02283, EC 2.6.1.11). Catalysed by acetylornithine/N-succinyldiaminopimelate aminotransferase: argD (L21SP5_02749).
Prunasin <=> Mandelonitrile. Prunasin + H2O <=> Mandelonitrile + D-Glucose (R02558, EC 3.2.1.21). Catalysed by beta-glucosidase: bglX_1, bglX_2.
Tropine <=> Tropinone. Tropine + NADP+ <=> Tropinone + NADPH + H+ (R02832, EC 1.1.1.206). Catalysed by tropinone reductase I: fabG_2 (L21SP5_01525).
Prunasin <=> Amygdalin. Prunasin + D-Glucose <=> Amygdalin + H2O (R02985, EC 3.2.1.21). Catalysed by beta-glucosidase: bglX_1, bglX_2.
(S)-3-Hydroxybutanoyl-CoA <=> Crotonoyl-CoA. (S)-3-Hydroxybutanoyl-CoA <=> Crotonoyl-CoA + H2O (R03026, EC 4.2.1.150). Catalysed by short-chain-enoyl-CoA hydratase: echA8_2 (L21SP5_02613), paaF (L21SP5_03252).
(S)-2-Methylbutanoyl-CoA <=> 2-Methylbut-2-enoyl-CoA. (S)-2-Methylbutanoyl-CoA + Acceptor <=> 2-Methylbut-2-enoyl-CoA + Reduced acceptor (R03172, EC 1.3.8.5). Catalysed by short-chain 2-methylacyl-CoA dehydrogenase: mmgC_1 (L21SP5_00851).
5-Phosphoribosylamine <=> 5'-Phosphoribosylglycinamide. ATP + 5-Phosphoribosylamine + Glycine <=> ADP + Orthophosphate + 5'-Phosphoribosylglycinamide (R04144, EC 6.3.4.13). Catalysed by phosphoribosylamine---glycine ligase: purD (L21SP5_01403).
5'-Phosphoribosylglycinamide <=> 5'-Phosphoribosyl-N-formylglycinamide. 10-Formyltetrahydrofolate + 5'-Phosphoribosylglycinamide <=> Tetrahydrofolate + 5'-Phosphoribosyl-N-formylglycinamide (R04325, EC 2.1.2.2). Catalysed by phosphoribosylglycinamide formyltransferase 1: purN (L21SP5_02226).
5'-Phosphoribosyl-N-formylglycinamide <=> 2-(Formamido)-N1-(5'-phosphoribosyl)acetamidine. ATP + 5'-Phosphoribosyl-N-formylglycinamide + L-Glutamine + H2O <=> ADP + Orthophosphate + 2-(Formamido)-N1-(5'-phosphoribosyl)acetamidine + L-Glutamate (R04463, EC 6.3.5.3). Catalysed by phosphoribosylformylglycinamidine synthase subunit PurS: L21SP5_01788; phosphoribosylformylglycinamidine synthase subunit PurQ / glutaminase: purQ; phosphoribosylformylglycinamidine synthase subunit PurL: purL (L21SP5_03029).
2-(Formamido)-N1-(5'-phosphoribosyl)acetamidine <=> Aminoimidazole ribotide. ATP + 2-(Formamido)-N1-(5'-phosphoribosyl)acetamidine <=> ADP + Orthophosphate + Aminoimidazole ribotide (R04208, EC 6.3.3.1). Catalysed by phosphoribosylformylglycinamidine cyclo-ligase: purM (L21SP5_02269).
5-Carboxyamino-1-(5-phospho-D-ribosyl)imidazole <=> 1-(5-Phospho-D-ribosyl)-5-amino-4-imidazolecarboxylate (R07405, EC 5.4.99.18). Catalysed by 5-(carboxyamino)imidazole ribonucleotide mutase: purE (L21SP5_01772).
1-(5-Phospho-D-ribosyl)-5-amino-4-imidazolecarboxylate <=> 1-(5'-Phosphoribosyl)-5-amino-4-(N-succinocarboxamide)-imidazole. ATP + 1-(5-Phospho-D-ribosyl)-5-amino-4-imidazolecarboxylate + L-Aspartate <=> ADP + Orthophosphate + 1-(5'-Phosphoribosyl)-5-amino-4-(N-succinocarboxamide)-imidazole (R04591, EC 6.3.2.6). Catalysed by phosphoribosylaminoimidazole-succinocarboxamide synthase: purC (L21SP5_00964).
1-(5'-Phosphoribosyl)-5-amino-4-(N-succinocarboxamide)-imidazole <=> 1-(5'-Phosphoribosyl)-5-amino-4-imidazolecarboxamide. 1-(5'-Phosphoribosyl)-5-amino-4-(N-succinocarboxamide)-imidazole <=> Fumarate + 1-(5'-Phosphoribosyl)-5-amino-4-imidazolecarboxamide (R04559, EC 4.3.2.2). Catalysed by adenylosuccinate lyase: purB (L21SP5_01016).
1-(5'-Phosphoribosyl)-5-amino-4-imidazolecarboxamide <=> 1-(5'-Phosphoribosyl)-5-formamido-4-imidazolecarboxamide. 10-Formyltetrahydrofolate + 1-(5'-Phosphoribosyl)-5-amino-4-imidazolecarboxamide <=> Tetrahydrofolate + 1-(5'-Phosphoribosyl)-5-formamido-4-imidazolecarboxamide (R04560, EC 2.1.2.3). Catalysed by phosphoribosylaminoimidazolecarboxamide formyltransferase / IMP cyclohydrolase: purH.
2-Octaprenyl-6-methoxy-1,4-benzoquinone <=> 2-Octaprenyl-3-methyl-6-methoxy-1,4-benzoquinone. 2-Octaprenyl-6-methoxy-1,4-benzoquinone + S-Adenosyl-L-methionine <=> 2-Octaprenyl-3-methyl-6-methoxy-1,4-benzoquinone + S-Adenosyl-L-homocysteine (R04990). Catalysed by demethylmenaquinone methyltransferase / 2-methoxy-6-polyprenyl-1,4-benzoquinol methylase: ubiE.
UDP-glucose <=> Amylose. UDP-glucose + Amylose <=> UDP + Amylose (R00292, EC 2.4.1.11). Catalysed by glycogen phosphorylase/synthase: malP_1.
UDP-glucose <=> alpha,alpha'-Trehalose 6-phosphate. UDP-glucose + alpha-D-Glucose 6-phosphate <=> UDP + alpha,alpha'-Trehalose 6-phosphate (R02737, EC 2.4.1.15). Catalysed by trehalose 6-phosphate synthase/phosphatase: otsA (L21SP5_03460).
alpha,alpha'-Trehalose 6-phosphate <=> alpha,alpha-Trehalose. alpha,alpha'-Trehalose 6-phosphate + H2O <=> alpha,alpha-Trehalose + Orthophosphate (R02778, EC 3.1.3.12). Catalysed by trehalose 6-phosphate synthase/phosphatase: otsA.
(S)-3-Methyl-2-oxopentanoic acid + Enzyme N6-(lipoyl)lysine <=> [Dihydrolipoyllysine-residue (2-methylpropanoyl)transferase] S-(2-methylbutanoyl)dihydrolipoyllysine + CO2 (R04225, EC 1.2.4.4). Catalysed by 2-oxoisovalerate dehydrogenase E1 component: bkdA2 (L21SP5_00503).
Prephytoene diphosphate <=> all-trans-Phytoene + Diphosphate (R07270, EC 2.5.1.32). Catalysed by 15-cis-phytoene synthase: crtM.
Enzyme N6-(dihydrolipoyl)lysine + NAD+ <=> Enzyme N6-(lipoyl)lysine + NADH + H+ (R07618, EC 1.8.1.4). Catalysed by dihydrolipoyl dehydrogenase: lpdC.

Other genes on the map:
ppdK (L21SP5_00379): Pyruvate, phosphate dikinase [K01006; EC 2.7.9.1]
plsX (L21SP5_02046): Phosphate acyltransferase [K03621; EC 2.3.1.274]
ynjE (L21SP5_01277): Thiosulfate sulfurtransferase YnjE precursor [K28982; EC 2.8.1.-]

Modules complete in this genome:
Lysine biosynthesis, DAP aminotransferase pathway, aspartate => lysine (M00527)
Cysteine biosynthesis, serine => cysteine (M00021)
Tryptophan biosynthesis, chorismate => tryptophan (M00023)
C10-C20 isoprenoid biosynthesis, bacteria (M00364)
Histidine biosynthesis, PRPP => histidine (M00026)
C5 isoprenoid biosynthesis, non-mevalonate pathway (M00096)
Lycopene biosynthesis, geranylgeranyl-PP => lycopene (M00097)
dTDP-L-Rha biosynthesis, Glc-1P => dTDP-L-Rha (M00793)
Ergothioneine anaerobic biosynthesis, histidine => ergothioneine (M01063)
